AGORA2 Streptococcus agalactiae MRI Z1 035: Citric acid cycle
Organism: Streptococcus agalactiae MRI Z1 035
4 reactions and 3 genes.

1. fumarate reductase (FRD3), EC 1.3.99.1
   2-Demethylmenaquinol 8 + Fumarate -> 2-Demethylmenaquinone 8 + Succinate  (cytosol)

2. fumarate reductase (FRD7), EC 1.3.99.1
   Fumarate + Ubiquinol-8 -> Ubiquinone-8 + Succinate  (cytosol)

3. Malate Dehydrogenase (MDH), EC 1.1.1.299, 1.1.1.37
   L-malate + Nicotinamide adenine dinucleotide <-> proton + Nicotinamide adenine dinucleotide - reduced + Oxaloacetate  (cytosol)
   Genes: WP_001293702.1 or WP_001293702.1

4. ITP oxaloacetate carboxy lyase adding ITP phosphoenolpyruvate forming, irreversible (OAACLi)
   ITP(3-) + Oxaloacetate -> Carbon dioxide + IDP(3-) + Phosphoenolpyruvate  (cytosol)
   Genes: SAG0144_RS118080 or WP_000595814.1